A KEGG organism pathway
Organism: Verrucosispora sp. TAA-831 (Prokaryotes > Bacteria > Actinomycetota > Micromonospora)
Derived from the reference map by orthology, which does not show that the pathway is active here.
Only part of this genome's gene assignments is listed here.

## Reaction sequence 1 (genes listed for only part of it)
(1) Pyruvate => (S)-2-Acetolactate. (S)-2-Acetolactate + CO2 <=> 2 Pyruvate (R00226, EC 2.2.1.6). Catalysed by acetolactate synthase I/III small subunit: ilvN (ACQVFL_06640).
(2) (S)-2-Acetolactate <=> 3-Hydroxy-3-methyl-2-oxobutanoic acid (R05071, EC 1.1.1.86). Catalysed by ketol-acid reductoisomerase: ilvC (ACQVFL_06645).
(3) 3-Hydroxy-3-methyl-2-oxobutanoic acid => (R)-2,3-Dihydroxy-3-methylbutanoate. (R)-2,3-Dihydroxy-3-methylbutanoate + NADP+ <=> 3-Hydroxy-3-methyl-2-oxobutanoic acid + NADPH + H+ (R04440, EC 1.1.1.86). Catalysed by ketol-acid reductoisomerase: ilvC.
  Alternative to steps 2-3: (S)-2-Acetolactate => (R)-2,3-Dihydroxy-3-methylbutanoate. (R)-2,3-Dihydroxy-3-methylbutanoate + NADP+ <=> (S)-2-Acetolactate + NADPH + H+ (R04439, EC 1.1.1.86). Catalysed by ketol-acid reductoisomerase: ilvC.
(4) (R)-2,3-Dihydroxy-3-methylbutanoate => 3-Methyl-2-oxobutanoic acid. (R)-2,3-Dihydroxy-3-methylbutanoate <=> 3-Methyl-2-oxobutanoic acid + H2O (R04441, EC 4.2.1.9). Catalysed by dihydroxy-acid dehydratase: ilvD (ACQVFL_06625).
(5) 3-Methyl-2-oxobutanoic acid <=> L-Valine. Reaction R01214.
(6) New starting compound: 2-Oxobutanoate => (S)-2-Aceto-2-hydroxybutanoate. Pyruvate + 2-Oxobutanoate <=> (S)-2-Aceto-2-hydroxybutanoate + CO2 (R08648, EC 2.2.1.6). Catalysed by acetolactate synthase I/III small subunit: ilvN.
(7) (S)-2-Aceto-2-hydroxybutanoate <=> (R)-3-Hydroxy-3-methyl-2-oxopentanoate (R05069, EC 1.1.1.86). Catalysed by ketol-acid reductoisomerase: ilvC.
(8) (R)-3-Hydroxy-3-methyl-2-oxopentanoate => (R)-2,3-Dihydroxy-3-methylpentanoate. (R)-2,3-Dihydroxy-3-methylpentanoate + NADP+ <=> (R)-3-Hydroxy-3-methyl-2-oxopentanoate + NADPH + H+ (R05068, EC 1.1.1.86). Catalysed by ketol-acid reductoisomerase: ilvC.
(9) (R)-2,3-Dihydroxy-3-methylpentanoate => (S)-3-Methyl-2-oxopentanoic acid. (R)-2,3-Dihydroxy-3-methylpentanoate <=> (S)-3-Methyl-2-oxopentanoic acid + H2O (R05070, EC 4.2.1.9). Catalysed by dihydroxy-acid dehydratase: ilvD.
(10) (S)-3-Methyl-2-oxopentanoic acid <=> L-Isoleucine. Reaction R02199.

## Reaction sequence 2 (genes listed for only part of it)
(1) Oxaloacetate + Acetyl-CoA => Citrate. Citrate + CoA <=> Acetyl-CoA + H2O + Oxaloacetate (R00351, EC 2.3.3.1). Catalysed by citrate synthase: ACQVFL_12030.
(2) Citrate => Isocitrate. Citrate <=> cis-Aconitate + H2O (R01325, EC 4.2.1.3). Catalysed by aconitate hydratase A / 2-methylisocitrate dehydratase: ACQVFL_21360. Then: Isocitrate <=> cis-Aconitate + H2O (R01900, EC 4.2.1.3). Catalysed by aconitate hydratase A / 2-methylisocitrate dehydratase: ACQVFL_21360. Alternatively: Citrate <=> Isocitrate (R01324, EC 4.2.1.3). Catalysed by aconitate hydratase A / 2-methylisocitrate dehydratase: ACQVFL_21360.
(3) Isocitrate => 2-Oxoglutarate. Reaction R01899 then R00268 or R00267 or R00709.

## Reaction sequence 3 (genes listed for only part of it)
(1) 3-Methyl-2-oxobutanoic acid + Acetyl-CoA => alpha-Isopropylmalate. alpha-Isopropylmalate + CoA <=> Acetyl-CoA + 3-Methyl-2-oxobutanoic acid + H2O (R01213, EC 2.3.3.13). Catalysed by 2-isopropylmalate synthase: cimA (ACQVFL_06685), leuA (ACQVFL_28495).
(2) alpha-Isopropylmalate => (2R,3S)-3-Isopropylmalate. alpha-Isopropylmalate <=> 2-Isopropylmaleate + H2O (R03968, EC 4.2.1.33). Catalysed by 3-isopropylmalate/(R)-2-methylmalate dehydratase large subunit: leuC (ACQVFL_06765); 3-isopropylmalate/(R)-2-methylmalate dehydratase small subunit: leuD (ACQVFL_06770). Then: (2R,3S)-3-Isopropylmalate <=> 2-Isopropylmaleate + H2O (R04001, EC 4.2.1.33). Catalysed by 3-isopropylmalate/(R)-2-methylmalate dehydratase large subunit: leuC; 3-isopropylmalate/(R)-2-methylmalate dehydratase small subunit: leuD.
(3) (2R,3S)-3-Isopropylmalate => 4-Methyl-2-oxopentanoate. Reaction R04426 then R01652.

## Further reactions
  N-Acetyl-L-glutamate => N-Acetyl-L-glutamate 5-phosphate. ATP + N-Acetyl-L-glutamate <=> ADP + N-Acetyl-L-glutamate 5-phosphate (R02649, EC 2.7.2.8). Catalysed by acetylglutamate kinase: argB (ACQVFL_10625).
  N-Acetyl-L-glutamate 5-phosphate => N-Acetyl-L-glutamate 5-semialdehyde. N-Acetyl-L-glutamate 5-semialdehyde + Orthophosphate + NADP+ <=> N-Acetyl-L-glutamate 5-phosphate + NADPH + H+ (R03443, EC 1.2.1.38). Catalysed by N-acetyl-gamma-glutamyl-phosphate reductase: argC (ACQVFL_10615).
  (R)-2-Methylmalate => 2-Methylmaleate. (R)-2-Methylmalate <=> 2-Methylmaleate + H2O (R03896, EC 4.2.1.35). Catalysed by 3-isopropylmalate/(R)-2-methylmalate dehydratase large subunit: leuC; 3-isopropylmalate/(R)-2-methylmalate dehydratase small subunit: leuD.
  2-Methylmaleate => D-erythro-3-Methylmalate. 2-Methylmaleate + H2O <=> D-erythro-3-Methylmalate (R03898, EC 4.2.1.35). Catalysed by 3-isopropylmalate/(R)-2-methylmalate dehydratase large subunit: leuC; 3-isopropylmalate/(R)-2-methylmalate dehydratase small subunit: leuD.
  4-Phospho-L-aspartate => L-Aspartate 4-semialdehyde. L-Aspartate 4-semialdehyde + Orthophosphate + NADP+ <=> 4-Phospho-L-aspartate + NADPH + H+ (R02291, EC 1.2.1.11). Catalysed by aspartate-semialdehyde dehydrogenase: ACQVFL_24430.
  2-Oxoglutarate => Succinyl-CoA. 2 Reduced ferredoxin + Succinyl-CoA + CO2 + 2 H+ <=> 2 Oxidized ferredoxin + 2-Oxoglutarate + CoA (R01197, EC 1.2.7.11, 1.2.7.3). Catalysed by 2-oxoglutarate/2-oxoacid ferredoxin oxidoreductase subunit beta: ACQVFL_03380.
  2-Oxoglutarate => Succinyl-CoA. 2-Oxoglutarate + CoA + NAD+ <=> Succinyl-CoA + CO2 + NADH + H+ (R08549, EC 1.2.1.105). Catalysed by dihydrolipoyl dehydrogenase: lpdA (ACQVFL_22750); multifunctional 2-oxoglutarate metabolism enzyme: ACQVFL_25250.
  2-Oxoadipate => Glutaryl-CoA. 2-Oxoadipate + CoA + NAD+ <=> Glutaryl-CoA + CO2 + NADH + H+ (R01933, EC 1.2.1.-). Catalysed by dihydrolipoyl dehydrogenase: lpdA.
  2-Oxoadipate <=> L-2-Aminoadipate. L-2-Aminoadipate + 2-Oxoglutarate <=> 2-Oxoadipate + L-Glutamate (R01939, EC 2.6.1.39). Catalysed by 2-aminoadipate transaminase: ACQVFL_30260.
  Pyruvate => Acetyl-CoA. Pyruvate + CoA + NAD+ <=> Acetyl-CoA + CO2 + NADH + H+ (R00209, EC 1.2.1.104). Catalysed by dihydrolipoyl dehydrogenase: lpdA; pyruvate dehydrogenase E2 component (dihydrolipoyllysine-residue acetyltransferase): sucB (ACQVFL_22755).
  Pyruvate => Acetyl-CoA. 2 Reduced ferredoxin + Acetyl-CoA + CO2 + 2 H+ <=> 2 Oxidized ferredoxin + Pyruvate + CoA (R01196, EC 1.2.7.11). Catalysed by 2-oxoglutarate/2-oxoacid ferredoxin oxidoreductase subunit beta: ACQVFL_03380.
  3-Methyl-2-oxobutanoic acid => 2-Methylpropanoyl-CoA. 3-Methyl-2-oxobutanoic acid + CoA + NAD+ <=> 2-Methylpropanoyl-CoA + CO2 + NADH + H+ (R01210, EC 1.2.1.25). Catalysed by 2-oxoisovalerate dehydrogenase E1 component subunit alpha: pdhA (ACQVFL_11660), pdhA (ACQVFL_30905); dihydrolipoyl dehydrogenase: lpdA.
  (S)-3-Methyl-2-oxopentanoic acid => (S)-2-Methylbutanoyl-CoA. (S)-3-Methyl-2-oxopentanoic acid + CoA + NAD+ <=> (S)-2-Methylbutanoyl-CoA + CO2 + NADH + H+ (R03171, EC 1.2.1.25). Catalysed by 2-oxoisovalerate dehydrogenase E1 component subunit alpha: pdhA; dihydrolipoyl dehydrogenase: lpdA.
  alpha-Isopropylmalate => (2R,3S)-3-Isopropylmalate. (2R,3S)-3-Isopropylmalate <=> alpha-Isopropylmalate (R10170, EC 4.2.1.33). Catalysed by 3-isopropylmalate/(R)-2-methylmalate dehydratase large subunit: leuC; 3-isopropylmalate/(R)-2-methylmalate dehydratase small subunit: leuD.
  4-Methyl-2-oxopentanoate => 3-Methylbutanoyl-CoA. 4-Methyl-2-oxopentanoate + CoA + NAD+ <=> 3-Methylbutanoyl-CoA + CO2 + NADH + H+ (R01651, EC 1.2.1.25). Catalysed by 2-oxoisovalerate dehydrogenase E1 component subunit alpha: pdhA; dihydrolipoyl dehydrogenase: lpdA.
  L-Alanine <=> Pyruvate. L-Alanine + Glyoxylate <=> Pyruvate + Glycine (R00369, EC 2.6.1.-). Catalysed by 2-aminoadipate transaminase: ACQVFL_30260.
  2-(2'-Methylthio)ethylmalic acid <=> 3-(2'-Methylthio)ethylmalic acid (R08620, EC 4.2.1.170). Catalysed by 3-isopropylmalate/(R)-2-methylmalate dehydratase large subunit: leuC.
  2-(3'-Methylthio)propylmalic acid <=> 3-(3'-Methylthio)propylmalic acid (R08624, EC 4.2.1.170). Catalysed by 3-isopropylmalate/(R)-2-methylmalate dehydratase large subunit: leuC.
  2-(4'-Methylthio)butylmalic acid <=> 3-(4'-Methylthio)butylmalic acid (R08628, EC 4.2.1.170). Catalysed by 3-isopropylmalate/(R)-2-methylmalate dehydratase large subunit: leuC.
  2-(5'-Methylthio)pentylmalic acid <=> 3-(5'-Methylthio)pentylmalic acid (R08634, EC 4.2.1.170). Catalysed by 3-isopropylmalate/(R)-2-methylmalate dehydratase large subunit: leuC.
  2-(6'-Methylthio)hexylmalic acid <=> 3-(6'-Methylthio)hexylmalic acid (R08641, EC 4.2.1.170). Catalysed by 3-isopropylmalate/(R)-2-methylmalate dehydratase large subunit: leuC.
  2-(7'-Methylthio)heptylmalic acid <=> 3-(7'-Methylthio)heptylmalic acid (R08645, EC 4.2.1.170). Catalysed by 3-isopropylmalate/(R)-2-methylmalate dehydratase large subunit: leuC.

This pathway is 2-Oxocarboxylic acid metabolism - Verrucosispora sp. TAA-831.
KEGG pathway vet01210
Class: Pathway map

## Modules complete in this genome
  Valine/isoleucine biosynthesis, pyruvate => valine / 2-oxobutanoate => isoleucine (M00019)
  Ornithine biosynthesis, glutamate => ornithine (M00028)
  Citrate cycle, first carbon oxidation, oxaloacetate => 2-oxoglutarate (M00010)
  Citrate cycle, second carbon oxidation, 2-oxoglutarate => oxaloacetate (M00011)
  Leucine biosynthesis, 2-oxoisovalerate => 2-oxoisocaproate (M00432)
